One subsystem of reduced_model_S29 (LewisLabUCSD/iCHO3K), a genome-scale metabolic model of an organism or community that the file does not name: 31 reactions and 33 genes.

- H+ + 3,4-dihydroxy-l-phenylalanine; L-Dopa → co2 + dopaminium(1+) in the cytosol. 3-Hydroxy-L-tyrosine carboxy-lyase (EC 4.1.1.28), encoded by Ddc.
- h2o + o2 + dopaminium(1+) → ammonium + hydrogen peroxide + 3,4-dihydroxyphenylacetaldehyde in the cytosol. 4-(2-Aminoethyl)-1,2-benzenediol:oxygen oxidoreductase(deaminating)(flavin-containing) (EC 1.4.3.21, 1.4.3.4, 1.4.9.2), encoded by Aoc3 or LOC100771382 or Aoc2 or Maob or LOC100760815.
- h2o + NAD+ + 3,4-dihydroxyphenylacetaldehyde → 2 H+ + NADH + 3-4-dihydroxyphenylacetate in the cytosol. 3,4-Dihydroxyphenylacetaldehyde:NAD+ oxidoreductase, encoded by Aldh1a3 or Aldh3b2 or LOC100756470 or LOC100757371 or LOC100755596.
- s-adenosyl-l-methionine + 3-4-dihydroxyphenylacetate → H+ + s-adenosyl-l-homocysteine + homovanillate in the cytosol. 3,4-Dihydroxyphenylacetate:amet O-methyltransferase (EC 2.1.1.6), encoded by Comt.
- h2o + NAD+ + 3-methoxy-4-hydroxyphenylacetaldehyde ⇌ 2 H+ + NADH + homovanillate in the cytosol. 3-Methoxy-4-hydroxyphenylacetaldehyde:NAD+ oxidoreductase (EC 1.2.1.5), encoded by Aldh1a3 or Aldh3b2 or LOC100756470 or LOC100757371 or LOC100755596.
- H+ + o2 + dopaminium(1+) + l-ascorbate → h2o + norepinephrine + dehydroascorbate in the cytosol. dopamine beta-monooxygenase (EC 1.14.17.1), encoded by Moxd1 or Dbh.
- s-adenosyl-l-methionine + norepinephrine → H+ + s-adenosyl-l-homocysteine + adrenaline in the cytosol. noradrenaline N-methyltransferase (EC 2.1.1.28), encoded by Pnmt.
- h2o + o2 + adrenaline → hydrogen peroxide + methylamine + 3,4-dihydroxymandelaldehyde in the cytosol. 4-[(1R)-1-Hydroxy-2-(methylamino)ethyl]-1,2-benzenediol:oxygen oxidoreductase(deaminating)(flavin-containing) (EC 1.4.3.4), encoded by LOC100760815 or Maob.
- H+ + NADH + 3,4-dihydroxymandelaldehyde ⇌ NAD+ + 3,4-dihydroxyphenylethyleneglycol in the cytosol. 3,4-Dihydroxyphenylethyleneglycol:NAD+ oxidoreductase (EC 1.1.1.1), encoded by LOC100760081 or LOC100767633 or Adh5 or LOC100759594 or LOC100767061 or Adh7.
- h2o + NADP+ + 3,4-dihydroxymandelaldehyde ⇌ 2 H+ + NADPH + 3,4-dihydroxymandelate in the cytosol. 3,4-Dihydroxymandelaldehyde:NADP+ oxidoreductase (EC 1.2.1.5), encoded by Aldh3b2 or LOC100755596 or LOC100756470 or LOC100757371.
- h2o + o2 + methylamine → ammonium + hydrogen peroxide + formaldehyde in the cytosol. Methylamine oxidase (EC 1.4.3.21, 1.4.3.6), encoded by Aoc3 or LOC100763954 or Aoc2 or LOC100771382.
- NAD+ + reduced glutathione + formaldehyde ⇌ H+ + NADH + s-formylglutathione in the cytosol. formaldehyde dehydrogenase (EC 1.1.1.284, 1.2.1.1), encoded by Adh5.
- h2o + s-formylglutathione → H+ + reduced glutathione + formate in the cytosol. S-Formylglutathione hydralase, encoded by Esd.
- reduced glutathione + l-dopaquinone ⇌ 5-s-glutathionyl-l-dopa in the cytosol. RE1916, encoded by LOC100750644.
- reduced glutathione + dopamine o-quinone ⇌ 5-s-glutathionyl-dopamine in the cytosol. RE2296, encoded by LOC100750644.
- s-adenosyl-l-methionine + norepinephrine → H+ + s-adenosyl-l-homocysteine + l-normetanephrine in the cytosol. S-Adenosyl-L-methionine:catechol O-methyltransferase (EC 2.1.1.6), encoded by Comt or Comtd1.
- h2o + o2 + l-normetanephrine → ammonium + hydrogen peroxide + 3-methoxy-4-hydroxyphenylglycolaldehyde in the cytosol. monoamine oxidase (L-Normetanephrine) (EC 1.4.3.4), encoded by LOC100760815 or Maob.
- h2o + NAD+ + 3-methoxy-4-hydroxyphenylglycolaldehyde → 2 H+ + NADH + 3-methoxy-4-hydroxymandelate in the cytosol. 3-Methoxy-4-hydroxyphenylglycolaldehyde:NAD+ oxidoreductase (EC 1.2.1.5), encoded by Aldh1a3 or Aldh3b2 or LOC100756470 or LOC100757371 or LOC100755596.
- s-adenosyl-l-methionine + dopaminium(1+) → H+ + s-adenosyl-l-homocysteine + 3-methoxytyramine in the cytosol. Dopamine:amet O-methyltransferase (EC 2.1.1.6), encoded by Comt.
- h2o + o2 + 3-methoxytyramine → ammonium + hydrogen peroxide + 3-methoxy-4-hydroxyphenylacetaldehyde in the cytosol. 3-Methoxytyramine:oxygen oxidoreductase (deaminating) (EC 1.4.3.4), encoded by LOC100760815 or Maob.
- hydrogen peroxide + dopaminium(1+) ⇌ 2 h2o + dopamine o-quinone in the cytosol. RE3095, encoded by Tpo or Prdx6.
- h2o + 5-s-glutathionyl-l-dopa ⇌ l-glutamate(1-) + 5-s-cysteinylglycine dopa in the extracellular space. Gamma-Glutamyltransferase, encoded by Ggt5.
- o2 + 2 5,6-Dihydroxyindole → 2 h2o + 2 indole-5,6-quinone in the cytosol. 5, 6-Dihydroxyindole:Oxygen Oxidoreductase, encoded by LOC100752294.
- h2o + o2 + l-tyrosine → ammonium + hydrogen peroxide + 3-(4-hydroxyphenyl)pyruvate in the cytosol. L-Tyrosine:Oxygen Oxidoreductase (Deaminating) (EC 1.4.3.2), encoded by Il4i1.
- 2-oxoglutarate + l-tyrosine ⇌ l-glutamate(1-) + 3-(4-hydroxyphenyl)pyruvate in the cytosol. tyrosine transaminase (EC 2.6.1.1, 2.6.1.5, 2.6.1.57), encoded by Got1 or Tat.
- 2-oxoglutarate + l-tyrosine ⇌ l-glutamate(1-) + 3-(4-hydroxyphenyl)pyruvate in the mitochondrion. tyrosine transaminase, mitochondrial, encoded by Tat or Got2.
- 3-iodo-l-tyrosine + iodine c → H+ + iodide + 3,5-diiodo-l-tyrosine in the cytosol. Iodide:hydrogen-peroxide oxidoreductase 2 (EC 1.11.1.8), encoded by Tpo.
- hydrogen peroxide + 3-iodo-l-tyrosine + 3,5-diiodo-l-tyrosine → 2 h2o + 2-aminoacrylate + triiodothyronine in the cytosol. Iodide:hydrogen-peroxide oxidoreductase 3 (EC 1.11.1.8), encoded by Tpo.
- hydrogen peroxide + 2 3,5-diiodo-l-tyrosine → 2 h2o + 2-aminoacrylate + l-thyroxine in the cytosol. Iodide:hydrogen-peroxide oxidoreductase 4 (EC 1.11.1.8), encoded by Tpo.
- 2 H+ + hydrogen peroxide + 2 iodide → 2 h2o + iodine c in the cytosol. thyroid peroxidase (EC 1.11.1.8), encoded by Tpo.
- l-tyrosine + iodine c → H+ + iodide + 3-iodo-l-tyrosine in the cytosol. Iodide:hydrogen-peroxide oxidoreductase (EC 1.11.1.8), encoded by Tpo.

Genes: LOC100760081, LOC100767633, Adh5, LOC100759594, LOC100767061, Adh7, Comt, Aldh1a3, Aldh3b2, LOC100756470, LOC100757371, LOC100755596, Ddc, LOC100760815, Maob, Aoc3, LOC100771382, Aoc2, Moxd1, Dbh, Ggt5, Tpo, LOC100763954, Pnmt, LOC100750644, Prdx6, Comtd1, Esd, LOC100752294, Il4i1, Got1, Tat, Got2

Subsystem: TYROSINE METABOLISM